# Cardiolipin Biosynthesis CL(16:0/18:1(9Z)/18:1(9Z)/16:0) (SMP0068678, PW069691)

Organism: Mus musculus
Category: Metabolite Pathway / Metabolic
Propagated by homology from SMP0027229

## Summary
Cardiolipin (CL) is an important component of the inner mitochondrial membrane where it constitutes about 20% of the total lipid composition. It is essential for the optimal function of numerous enzymes that are involved in mitochondrial energy metabolism (Wikipedia). Cardiolipin biosynthesis occurs mainly in the mitochondria, but there also exists an alternative synthesis route for CDP-diacylglycerol that takes place in the endoplasmic reticulum. This second route may supplement this pathway. All membrane-localized enzymes are coloured dark green in the image. First, dihydroxyacetone phosphate (or glycerone phosphate) from glycolysis is used by the cytosolic enzyme glycerol-3-phosphate dehydrogenase [NAD(+)] to synthesize sn-glycerol 3-phosphate. Second, the mitochondrial outer membrane enzyme glycerol-3-phosphate acyltransferase esterifies an acyl-group to the sn-1 position of sn-glycerol 3-phosphate to form 1-acyl-sn-glycerol 3-phosphate (lysophosphatidic acid or LPA). Third, the enzyme 1-acyl-sn-glycerol-3-phosphate acyltransferase converts LPA into phosphatidic acid (PA or 1,2-diacyl-sn-glycerol 3-phosphate) by esterifying an acyl-group to the sn-2 position of the glycerol backbone. PA is then transferred to the inner mitochondrial membrane to continue cardiolipin synthesis. Fourth, magnesium-dependent phosphatidate cytidylyltransferase catalyzes the conversion of PA into CDP-diacylglycerol. Fifth, CDP-diacylglycerol--glycerol-3-phosphate 3-phosphatidyltransferase synthesizes phosphatidylglycerophosphate (PGP). Sixth, phosphatidylglycerophosphatase and protein-tyrosine phosphatase dephosphorylates PGP to form phosphatidylglycerol (PG). Last, cardiolipin synthase catalyzes the synthesis of cardiolipin by transferring a phosphatidyl group from a second CDP-diacylglycerol to PG. It requires a divalent metal cation cofactor.

## Reactions and transport
1. NADH + Dihydroxyacetone phosphate + Hydrogen Ion => NAD + Glycerol 3-phosphate; catalyst: Glycerol-3-phosphate dehydrogenase [NAD(+)], cytoplasmic (Gpd1)
2. Palmityl-CoA + Glycerol 3-phosphate => Coenzyme A + LPA(16:0/0:0); catalyst: Glycerol-3-phosphate acyltransferase 1, mitochondrial (Gpam)
3. Oleoyl-CoA + LPA(16:0/0:0) => Coenzyme A + PA(16:0/18:1(9Z)); catalyst: 1-acyl-sn-glycerol-3-phosphate acyltransferase epsilon (Agpat5)
4. Transport: PA(16:0/18:1(9Z)) [Mitochondrial Outer Membrane] => PA(16:0/18:1(9Z)) [Mitochondrial Inner Membrane]
5. PA(16:0/18:1(9Z)) + Cytidine triphosphate => CDP-DG(16:0/18:1(9Z)) + Pyrophosphate; catalyst: Phosphatidate cytidylyltransferase 2 (Cds2); EC 2.7.7.41
6. CDP-DG(16:0/18:1(9Z)) + Glycerol 3-phosphate => Cytidine monophosphate + PGP(16:0/18:1(9Z)); catalyst: CDP-diacylglycerol--glycerol-3-phosphate 3-phosphatidyltransferase, mitochondrial (Pgs1); EC 2.7.8.5
7. Water + PGP(16:0/18:1(9Z)) => PG(16:0/18:1(9Z)) + Phosphate; catalyst: Phosphatidylglycerophosphatase and protein-tyrosine phosphatase 1 (Ptpmt1)
8. CDP-DG(18:1(9Z)/16:0) + PG(16:0/18:1(9Z)) => Cytidine monophosphate + CL(16:0/18:1(9Z)/18:1(9Z)/16:0); catalyst: Cardiolipin synthase (CMP-forming) (Crls1)

## Linked pathways
Glycolysis via Dihydroxyacetone phosphate

## Proteins
Glycerol-3-phosphate acyltransferase 1, mitochondrial (Gpam, Q61586); Phosphatidylglycerophosphatase and protein-tyrosine phosphatase 1 (Ptpmt1, Q66GT5); CDP-diacylglycerol--glycerol-3-phosphate 3-phosphatidyltransferase, mitochondrial (Pgs1, Q8BHF7); Phosphatidate cytidylyltransferase 2 (Cds2, Q99L43); 1-acyl-sn-glycerol-3-phosphate acyltransferase epsilon (Agpat5, Q9D1E8); Cardiolipin synthase (CMP-forming) (Crls1, Q80ZM8); Glycerol-3-phosphate dehydrogenase [NAD(+)], cytoplasmic (Gpd1, P13707)

## Metabolites
CDP-DG(16:0/18:1(9Z)); CDP-DG(18:1(9Z)/16:0); CL(16:0/18:1(9Z)/18:1(9Z)/16:0); Coenzyme A; Cytidine monophosphate; Cytidine triphosphate; Dihydroxyacetone phosphate; Glycerol 3-phosphate; Hydrogen Ion; LPA(16:0/0:0); NAD; NADH; Oleoyl-CoA; PA(16:0/18:1(9Z)); PG(16:0/18:1(9Z)); PGP(16:0/18:1(9Z)); Palmityl-CoA; Phosphate; Pyrophosphate; Water

## References
PMID 22409430